Histidine metabolism in an organism or community that the file does not name
Subsystem of Nwino SBML fbc format (chaplenf/microBiome-v2.1), a genome-scale metabolic model of an organism or community that the file does not name. It holds 12 reactions and 13 genes.
The model file names no subsystems; reactions are grouped by the subsystem or pathway that their identifiers have in BiGG, VMH, KEGG or MetaCyc, so a group may be only a fragment of its pathway.

reaction | equation | compartment | EC | gene rule | PMID
rxn03195: N-Methylhistamine:oxygen oxidoreductase (deaminating) | H2O + O2 + 3-Methylhistamine → NH3 + H2O2 + Methylimidazoleacetaldehyde | cytosol | 1.4.3.4 | - | -
rxn02160: L-Histidinol-phosphate phosphohydrolase | H2O + L-histidinol-phosphate → Phosphate + H+ + L-Histidinol | cytosol | 3.1.3.15 | GAP_FILLING | -
rxn02159: L-Histidinol:NAD+ oxidoreductase | NAD + L-Histidinol ⇌ NADH + H+ + L-Histidinal | cytosol | 1.1.1.23 | peg__SBML_DOT__717 [peg_._717] | -
rxn00863: L-Histidinal:NAD+ oxidoreductase | H2O + NAD + L-Histidinal ⇌ NADH + 2 H+ + L-Histidine | cytosol | 1.1.1.23 | peg__SBML_DOT__717 [peg_._717] | -
rxn00866: L-Histidine carboxy-lyase | H+ + L-Histidine → CO2 + Histamine | cytosol | 4.1.1.22, 4.1.1.28 | - | -
rxn00789: 1-(5-Phospho-D-ribosyl)-ATP:pyrophosphate phosphoribosyl-transferase | ATP + PRPP → PPi + Phosphoribosyl-ATP | cytosol | 2.4.2.17 | peg__SBML_DOT__2467 [peg_._2467] and peg__SBML_DOT__2468 [peg_._2468] | -
rxn02834: Phosphoribosyl-ATP pyrophosphohydrolase | H2O + Phosphoribosyl-ATP → PPi + Phosphoribosyl-AMP | cytosol | 3.6.1.31 | peg__SBML_DOT__2199 [peg_._2199] and peg__SBML_DOT__591 [peg_._591] | -
rxn02835: 1-(5-phospho-D-ribosyl)-AMP 1,6-hydrolase | H2O + Phosphoribosyl-AMP ⇌ phosphoribosylformiminoaicar-phosphate | cytosol | 3.5.4.19 | peg__SBML_DOT__2199 [peg_._2199] and peg__SBML_DOT__591 [peg_._591] | -
rxn03175: N-(5'-Phospho-D-ribosylformimino)-5-amino-1- | phosphoribosylformiminoaicar-phosphate ⇌ phosphoribulosylformimino-AICAR-phosphate | cytosol | 5.3.1.16 | peg__SBML_DOT__593 [peg_._593] | -
rxn03135: Imidazole-glycerol-3-phosphate synthase | L-Glutamine + phosphoribulosylformimino-AICAR-phosphate → L-Glutamate + H+ + D-erythro-imidazol-glycerol-phosphate + AICAR | cytosol | 2.4.2.-, 4.1.3.-, 4.3.2.10 | (peg__SBML_DOT__2271 [peg_._2271] and peg__SBML_DOT__2272 [peg_._2272]) or (peg__SBML_DOT__592 [peg_._592] and peg__SBML_DOT__594 [peg_._594]) | -
rxn02320: 5-Amino-2-oxopentanoate:2-oxoglutarate aminotransferase | 2-Oxoglutarate + L-histidinol-phosphate ⇌ L-Glutamate + imidazole acetol-phosphate | cytosol | 2.6.1.9 | peg__SBML_DOT__227 [peg_._227] | -
rxn02473: D-erythro-1-(Imidazol-4-yl)glycerol 3-phosphate hydro-lyase | D-erythro-imidazol-glycerol-phosphate → H2O + imidazole acetol-phosphate | cytosol | 4.2.1.19 | peg__SBML_DOT__596 [peg_._596] | -